Citric Acid Cycle in Lactobacillus paracasei ATCC 334
Subsystem of EMBL GEMs Lactobacillus paracasei ATCC 334, a genome-scale metabolic model of Lactobacillus paracasei ATCC 334. It holds 5 reactions and 6 genes.
The model file names no subsystems; reactions are grouped by the subsystem or pathway that their identifiers have in BiGG, VMH, KEGG or MetaCyc, so a group may be only a fragment of its pathway.

1. Citrate lyase, EC 4.1.3.6
   Citrate -> Acetate + Oxaloacetate  (cytosol)
   Genes: YP_807058.1 and YP_807059.1 and YP_807060.1

2. Malate dehydrogenase, EC 1.1.1.37
   L-Malate + NAD+ <-> H+ + NADH + Oxaloacetate  (cytosol)
   Genes: YP_805650.1 or YP_805918.1

3. Fumarase, EC 4.2.1.2
   Fumarate + H2O <-> L-Malate  (cytosol)
   Genes: YP_807590.1

4. Isocitrate dehydrogenase (NADP), EC 1.1.1.42
   Isocitrate + NADP+ <-> 2-Oxoglutarate + CO2 + NADPH  (cytosol)

5. Succinyl-CoA synthetase (ADP-forming), EC 6.2.1.5
   ATP + CoA + Succinate <-> ADP + Phosphate + Succinyl-CoA  (cytosol)